One subsystem of AGORA2 Escherichia coli O104 H4 str H112180282, a genome-scale metabolic model of Escherichia coli O104 H4 str H112180282, version 2.01: 8 reactions and 19 genes.

1. Aminobutyraldehyde Dehydrogenase, EC 1.2.1.-, 1.2.1.19, 1.2.1.3
   4-Aminobutanal + H2O + NAD+ → 4-Aminobutanoate + 2 H+ + NADH  (cytosol)
   Genes: (WP_001075711.1 or WP_000153502.1 or WP_000183978.1 or WP_000115944.1) or I1C_RS0110070 or (WP_000799956.1 or WP_001289162.1 or I1C_RS0121580) or I1C_RS0109930

2. 4-Aminobutyraldehyde:nad[c]+ oxidoreductase, EC 1.2.1.3
   4-Aminobutanal + H2O + NADP+ ⇌ 4-Aminobutanoate + 2 H+ + NADPH  (cytosol)
   Genes: WP_000183978.1 or WP_000115944.1 or WP_000153502.1 or WP_001075711.1

3. Aspartate 1-Decarboxylase, EC 4.1.1.11, 4.1.1.15
   L-aspartate + H+ → beta-alanine + CO2  (cytosol)
   Genes: 1038927.6.933.peg

4. beta-Alanyl-N(pai)-methyl-L-histidine hydrolase
   Anserine + H2O ⇌ 3-Methylhistidine + beta-alanine  (cytosol)
   Genes: WP_000444561.1

5. N-(D-1-carboxyethyl)-beta-alanine:NAD+ oxidoreductase(beta-alanine-forming)
   beta-Alanopine + H2O + NAD+ ⇌ beta-alanine + H+ + NADH + Pyruvate  (cytosol)
   Genes: WP_000624375.1 or I1C_RS0101845 or I1C_RS0122960

6. N-Acetyl-beta-alanine amidohydrolase
   H2O + N-Acetyl-beta-alanine ⇌ Acetate + beta-alanine  (cytosol)
   Genes: I1C_RS0104930 or WP_000271147.1 or WP_001307408.1

7. beta-Alanyl-CoA cmmonia-lyase
   beta-Alanyl-CoA ⇌ H+ + Ammonium + acryloyl-CoA(4-)  (cytosol)
   Genes: I1C_RS0124775 or WP_001230081.1

8. Beta-Aminopropion Aldehyde:NAD+ Oxidoreductase
   beta-Aminopropion aldehyde + H2O + NAD+ → beta-alanine + 2 H+ + NADH  (cytosol)
   Genes: (WP_000183978.1 or WP_000115944.1 or WP_000153502.1 or WP_001075711.1) or I1C_RS0109930

Genes: WP_001075711.1, WP_000153502.1, WP_000183978.1, WP_000115944.1, I1C_RS0110070, WP_000799956.1, WP_001289162.1, I1C_RS0121580, I1C_RS0109930, 1038927.6.933.peg, I1C_RS0124775, WP_001230081.1, WP_000444561.1, WP_000624375.1, I1C_RS0101845, I1C_RS0122960, I1C_RS0104930, WP_000271147.1, WP_001307408.1

Subsystem: Beta-alanine metabolism